Pentose phosphate pathway in Fusobacterium animalis
Subsystem of 76859.52 (emmamglass/PATHGENN), a genome-scale metabolic model of Fusobacterium animalis. It holds 12 reactions and 14 genes.
The model file names no subsystems; reactions are grouped by the subsystem or pathway that their identifiers have in BiGG, VMH, KEGG or MetaCyc, so a group may be only a fragment of its pathway.
The model names genes by KEGG entries, such as pbm:CL52_09380. These are probably homologs, not this organism's own genes.

- GLCN + ATP ⇌ 6-Phospho-D-gluconate + ADP + H+ in the cytosol. Gluconokinase (EC 2.7.1.12), encoded by pbm:CL52_09380.
- NADP + 6-Phospho-D-gluconate ⇌ NADPH + CO2 + D-Ribulose5-phosphate in the cytosol. Phosphogluconate Dehydrogenase (Decarboxylating) (EC 1.1.1.351, 1.1.1.44), encoded by snu:SPNA45_01674.
- D-Ribulose5-phosphate ⇌ D-Xylulose5-phosphate in the cytosol. Erythrose-4-Phosphate Epimerase (EC 5.1.3.1), encoded by fus:HMPREF0409_00457.
- alpha-D-Ribose 5-phosphate + D-Xylulose5-phosphate ⇌ Glyceraldehyde3-phosphate + Sedoheptulose7-phosphate in the cytosol. Transketolase (EC 2.2.1.1), encoded by fus:HMPREF0409_01205 or fus:HMPREF0409_01204.
- 2-Keto-3-deoxy-6-phosphogluconate ⇌ Pyruvate + Glyceraldehyde3-phosphate in the cytosol. 2-Dehydro-3-Deoxy-D-Gluconate-6-Phosphate D-Glyceraldehyde-3-Phosphate-Lyase (EC 4.1.2.-, 4.1.2.14), encoded by fnc:HMPREF0946_01349.
- D-Xylulose5-phosphate + D-Erythrose4-phosphate ⇌ Glyceraldehyde3-phosphate + 6-O-phosphonato-beta-D-fructofuranose in the cytosol. D-Fructose 6-phosphate:D-glyceraldehyde-3-phosphate glycolaldehyde transferase (EC 2.2.1.1), encoded by fus:HMPREF0409_01205 or fus:HMPREF0409_01204.
- ribose-5-phosphate ⇌ D-Ribulose5-phosphate in the cytosol. 5-phosphoribose isomerase (EC 5.3.1.6), encoded by pcay:FRD00_24375 or fne:FSDG_01957.
- ATP + 2-keto-3-deoxygluconate ⇌ 2-Dehydro-3-deoxy-D-galactonate 6-phosphate + ADP + H+ in the cytosol. ATP:2-dehydro-3-deoxy-D-gluconate 6-phosphotransferase (EC 2.7.1.45), encoded by fnc:HMPREF0946_01348 or llp:GH975_03455.
- Ribose 1-phosphate ⇌ alpha-D-Ribose 5-phosphate in the cytosol. Phosphoglucomutase (EC 5.4.2.2, 5.4.2.7), encoded by scou:SCORR_v1c07590 or fus:HMPREF0409_02310.
- D-Ribose + ATP ⇌ ADP + H+ + ribose-5-phosphate in the cytosol. Ribokinase (EC 2.7.1.15), encoded by sod:Sant_2358.
- ribose-5-phosphate + ATP ⇌ AMP + H+ + PRPP in the cytosol. 5-phosphoribose pyrophosphorylase (EC 2.7.6.1), encoded by fus:HMPREF0409_01784.
- deoxyribose-5-phosphate + ADP + H+ ⇌ Thyminose + ATP in the cytosol. Deoxyribokinase (EC 2.7.1.15), encoded by sod:Sant_2358.